Cardiolipin Biosynthesis CL(18:2(9Z,12Z)/20:5(5Z,8Z,11Z,14Z,17Z)/22:5(4Z,7Z,10Z,13Z,16Z)/18:2(9Z,12Z)) (PW302199)

Organism: Mus musculus
Category: Metabolic
Propagated by homology from PW220151

Description
Cardiolipin (CL) is an important component of the inner mitochondrial membrane where it constitutes about 20% of the total lipid composition. It is essential for the optimal function of numerous enzymes that are involved in mitochondrial energy metabolism (Wikipedia). Cardiolipin biosynthesis occurs mainly in the mitochondria, but there also exists an alternative synthesis route for CDP-diacylglycerol that takes place in the endoplasmic reticulum. This second route may supplement this pathway. All membrane-localized enzymes are coloured dark green in the image. First, dihydroxyacetone phosphate (or glycerone phosphate) from glycolysis is used by the cytosolic enzyme glycerol-3-phosphate dehydrogenase [NAD(+)] to synthesize sn-glycerol 3-phosphate. Second, the mitochondrial outer membrane enzyme glycerol-3-phosphate acyltransferase esterifies an acyl-group to the sn-1 position of sn-glycerol 3-phosphate to form 1-acyl-sn-glycerol 3-phosphate (lysophosphatidic acid or LPA). Third, the enzyme 1-acyl-sn-glycerol-3-phosphate acyltransferase converts LPA into phosphatidic acid (PA or 1,2-diacyl-sn-glycerol 3-phosphate) by esterifying an acyl-group to the sn-2 position of the glycerol backbone. PA is then transferred to the inner mitochondrial membrane to continue cardiolipin synthesis. Fourth, magnesium-dependent phosphatidate cytidylyltransferase catalyzes the conversion of PA into CDP-diacylglycerol. Fifth, CDP-diacylglycerol--glycerol-3-phosphate 3-phosphatidyltransferase synthesizes phosphatidylglycerophosphate (PGP). Sixth, phosphatidylglycerophosphatase and protein-tyrosine phosphatase dephosphorylates PGP to form phosphatidylglycerol (PG). Last, cardiolipin synthase catalyzes the synthesis of cardiolipin by transferring a phosphatidyl group from a second CDP-diacylglycerol to PG. It requires a divalent metal cation cofactor.

Reactions among these elements
1. Dihydroxyacetone phosphate + NADH => Glycerol 3-phosphate + NAD; enzyme: Glycerol-3-phosphate dehydrogenase [NAD(+)], cytoplasmic (Gpd1)
2. CDP-DG(18:2(9Z,12Z)/20:5(5Z,8Z,11Z,14Z,17Z)) + Glycerol 3-phosphate => PGP(18:2(9Z,12Z)/20:5(5Z,8Z,11Z,14Z,17Z)) + Cytidine monophosphate; enzyme: CDP-diacylglycerol--glycerol-3-phosphate 3-phosphatidyltransferase, mitochondrial
3. Linoleoyl-CoA + Glycerol 3-phosphate => Coenzyme A + LysoPA(18:2(9Z,12Z)/0:0); enzyme: Glycerol-3-phosphate acyltransferase (Gpam), glycerol-3-phosphate acyltransferase
4. LysoPA(18:2(9Z,12Z)/0:0) + Eicosapentaenoyl-CoA => Coenzyme A + PA(18:2(9Z,12Z)/20:5(5Z,8Z,11Z,14Z,17Z)); enzyme: 1-Acyl-sn-glycerol-3-phosphate acyltransferase epsilon

Proteins
Glycerol-3-phosphate dehydrogenase [NAD(+)], cytoplasmic (Gpd1, P13707); Glycerol-3-phosphate dehydrogenase [NAD(+)], cytoplasmic (Gpd1, Q5DTS5); 1-Acyl-sn-glycerol-3-phosphate acyltransferase epsilon (Agpat5, Q9D1E8); 1-acyl-sn-glycerol-3-phosphate acyltransferase epsilon (Agpat5, Q8CGN6); Phosphatidate cytidylyltransferase 2 (Cds2, Q99L43); Phosphatidate cytidylyltransferase 2 (Cds2, Q6NSU1); CDP-diacylglycerol--glycerol-3-phosphate 3-phosphatidyltransferase, mitochondrial (Pgs1, Q8BHF7); CDP-diacylglycerol--glycerol-3-phosphate 3-phosphatidyltransferase, mitochondrial (Pgs1, Q8R4R7); Phosphatidylglycerophosphatase and protein-tyrosine phosphatase 1 (Ptpmt1, Q66GT5); Phosphatidylglycerophosphatase and protein-tyrosine phosphatase 1 (Ptpmt1, Q9D622); Glycerol-3-phosphate acyltransferase; Cardiolipin synthase

Genes in the diagram
Gpam, Crls1

Metabolites
CDP-DG(18:2(9Z,12Z)/20:5(5Z,8Z,11Z,14Z,17Z)); CDP-DG(22:5(4Z,7Z,10Z,13Z,16Z)/18:2(9Z,12Z)); Coenzyme A; Cytidine monophosphate; Cytidine triphosphate; Dihydroxyacetone phosphate; Eicosapentaenoyl-CoA; Glycerol 3-phosphate; Hydrogen Ion; Linoleoyl-CoA; LysoPA(18:2(9Z,12Z)/0:0); NAD; NADH; PA(18:2(9Z,12Z)/20:5(5Z,8Z,11Z,14Z,17Z)); PG(16:0/16:0); PGP(18:2(9Z,12Z)/20:5(5Z,8Z,11Z,14Z,17Z)); Phosphate; Pyrophosphate; Water